Pathway: Valine, leucine and isoleucine degradation - Neisseria meningitidis M01-240149 (serogroup B)
KEGG pathway nmm00280
Organism: Neisseria meningitidis M01-240149 (serogroup B) (Prokaryotes > Bacteria > Betaproteobacteria > Neisseria)
Projected from a reference pathway through KEGG orthologs, so not all of it need apply to this organism.
Class: Metabolism > Amino acid metabolism

Reactions
L-Leucine <=> 4-Methyl-2-oxopentanoate. L-Leucine + 2-Oxoglutarate <=> 4-Methyl-2-oxopentanoate + L-Glutamate (R01090, EC 2.6.1.42). Catalysed by branched-chain amino acid aminotransferase: ilvE (NMBM01240149_1747).
Enzyme N6-(dihydrolipoyl)lysine => Enzyme N6-(lipoyl)lysine. Enzyme N6-(dihydrolipoyl)lysine + NAD+ <=> Enzyme N6-(lipoyl)lysine + NADH + H+ (R07618, EC 1.8.1.4). Catalysed by dihydrolipoyl dehydrogenase: NMBM01240149_1132, NMBM01240149_1141, NMBM01240149_0811.
(S)-3-Hydroxyisobutyrate <=> (S)-Methylmalonate semialdehyde. (S)-3-Hydroxyisobutyrate + NAD+ <=> (S)-Methylmalonate semialdehyde + NADH + H+ (R05066, EC 1.1.1.31). Catalysed by 3-hydroxyisobutyrate dehydrogenase: NMBM01240149_0596.
L-Valine <=> 3-Methyl-2-oxobutanoic acid. L-Valine + 2-Oxoglutarate <=> 3-Methyl-2-oxobutanoic acid + L-Glutamate (R01214, EC 2.6.1.42). Catalysed by branched-chain amino acid aminotransferase: ilvE.
L-Isoleucine <=> (S)-3-Methyl-2-oxopentanoic acid. L-Isoleucine + 2-Oxoglutarate <=> (S)-3-Methyl-2-oxopentanoic acid + L-Glutamate (R02199, EC 2.6.1.42). Catalysed by branched-chain amino acid aminotransferase: ilvE.
